A KEGG organism pathway
Organism: Actinosynnema mirum (Prokaryotes > Bacteria > Actinomycetota > Actinosynnema) (part 3 of 9)
The steps and any description are KEGG's general ones. This genome's genes are matched to them by orthology.

Reaction sequence 32:
(4) ADP <=> ATP. ATP + NDP <=> ADP + Nucleoside triphosphate (R00331, EC 2.7.4.6). Catalysed by nucleoside-diphosphate kinase: Amir_1172.

Reaction sequence 33:
(1) beta-D-Glucose 6-phosphate <=> D-Glucono-1,5-lactone 6-phosphate. Reaction R02736 (Amir_5189), as in step 1 of reaction sequence 2.
(2) D-Glucono-1,5-lactone 6-phosphate <=> 6-Phospho-D-gluconate. Reaction R02035 (Amir_5191, Amir_1585), as in step 2 of reaction sequence 2.
(3) 6-Phospho-D-gluconate <=> 2-Dehydro-3-deoxy-6-phospho-D-gluconate. 6-Phospho-D-gluconate <=> 2-Dehydro-3-deoxy-6-phospho-D-gluconate + H2O (R02036, EC 4.2.1.12). Catalysed by phosphogluconate dehydratase: Amir_1423.
(4) 2-Dehydro-3-deoxy-6-phospho-D-gluconate <=> D-Glyceraldehyde 3-phosphate + Pyruvate (R05605, EC 4.1.2.14). Catalysed by 2-dehydro-3-deoxyphosphogluconate aldolase / (4S)-4-hydroxy-2-oxoglutarate aldolase: Amir_1422.

Reaction sequence 34:
(1) Glycine + Lipoylprotein <=> [Protein]-S8-aminomethyldihydrolipoyllysine + CO2 (R03425, EC 1.4.4.2). Catalysed by glycine cleavage system P protein (glycine dehydrogenase): Amir_5352.
(2) [Protein]-S8-aminomethyldihydrolipoyllysine + Tetrahydrofolate <=> Dihydrolipoylprotein + 5,10-Methylenetetrahydrofolate + Ammonia (R04125, EC 2.1.2.10). Catalysed by glycine cleavage system T protein (aminomethyltransferase): Amir_3929, Amir_5660.
(3) Dihydrolipoylprotein <=> Lipoylprotein. Dihydrolipoylprotein + NAD+ <=> Lipoylprotein + NADH + H+ (R03815, EC 1.8.1.4). Catalysed by dihydrolipoyl dehydrogenase: Amir_1351, Amir_6148.
(4) From the substrate of step 2: Glycine + Tetrahydrofolate <=> Ammonia + 5,10-Methylenetetrahydrofolate. Glycine + Tetrahydrofolate + NAD+ <=> 5,10-Methylenetetrahydrofolate + Ammonia + CO2 + NADH + H+ (R01221, EC 1.4.1.27). Catalysed by glycine cleavage system P protein (glycine dehydrogenase): Amir_5352; dihydrolipoyl dehydrogenase: Amir_1351, Amir_6148; glycine cleavage system T protein (aminomethyltransferase): Amir_3929, Amir_5660; glycine cleavage system H protein: Amir_5357, Amir_6247.

Reaction sequence 35:
(1) D-Galactose <=> alpha-D-Galactose (R10619, EC 5.1.3.3). Catalysed by aldose 1-epimerase: Amir_0523.
(2) alpha-D-Galactose <=> alpha-D-Galactose 1-phosphate. ATP + alpha-D-Galactose <=> ADP + alpha-D-Galactose 1-phosphate (R01092, EC 2.7.1.6). Catalysed by galactokinase: Amir_1464.
(3) alpha-D-Galactose 1-phosphate + UDP-glucose <=> UDP-alpha-D-galactose + D-Glucose 1-phosphate. UDP-glucose + alpha-D-Galactose 1-phosphate <=> D-Glucose 1-phosphate + UDP-alpha-D-galactose (R00955, EC 2.7.7.12). Catalysed by UDPglucose--hexose-1-phosphate uridylyltransferase: Amir_0619.
(4) UDP-alpha-D-galactose <=> UDP-glucose. UDP-glucose <=> UDP-alpha-D-galactose (R00291, EC 5.1.3.2). Catalysed by UDP-glucose 4-epimerase: Amir_0156, Amir_1463, Amir_2605, Amir_2821, Amir_6740.

Reaction sequence 36:
(1) 3-Methyl-2-oxobutanoic acid + Acetyl-CoA <=> alpha-Isopropylmalate. alpha-Isopropylmalate + CoA <=> Acetyl-CoA + 3-Methyl-2-oxobutanoic acid + H2O (R01213, EC 2.3.3.13). Catalysed by 2-isopropylmalate synthase: Amir_0213, Amir_6013.
(2) alpha-Isopropylmalate => (2R,3S)-3-Isopropylmalate. alpha-Isopropylmalate <=> 2-Isopropylmaleate + H2O (R03968, EC 4.2.1.33). Catalysed by 3-isopropylmalate/(R)-2-methylmalate dehydratase large subunit: Amir_6006; 3-isopropylmalate/(R)-2-methylmalate dehydratase small subunit: Amir_6005. Then: (2R,3S)-3-Isopropylmalate <=> 2-Isopropylmaleate + H2O (R04001, EC 4.2.1.33). Catalysed by 3-isopropylmalate/(R)-2-methylmalate dehydratase large subunit: Amir_6006; 3-isopropylmalate/(R)-2-methylmalate dehydratase small subunit: Amir_6005.
(3) (2R,3S)-3-Isopropylmalate <=> 4-Methyl-2-oxopentanoate. (2R,3S)-3-Isopropylmalate + NAD+ <=> (2S)-2-Isopropyl-3-oxosuccinate + NADH + H+ (R04426, EC 1.1.1.85). Catalysed by 3-isopropylmalate dehydrogenase: Amir_6014. Then: 4-Methyl-2-oxopentanoate + CO2 <=> (2S)-2-Isopropyl-3-oxosuccinate (R01652). Non-enzymatic.

Reaction sequence 37:
(1) D-Glucose 1-phosphate <=> dTDP-glucose. dTTP + D-Glucose 1-phosphate <=> Diphosphate + dTDP-glucose (R02328, EC 2.7.7.24). Catalysed by glucose-1-phosphate thymidylyltransferase: Amir_6654.
(2) dTDP-glucose <=> dTDP-4-oxo-6-deoxy-D-glucose. dTDP-glucose <=> dTDP-4-oxo-6-deoxy-D-glucose + H2O (R06513, EC 4.2.1.46). Catalysed by dTDP-glucose 4,6-dehydratase: Amir_6347.
(3) dTDP-4-oxo-6-deoxy-D-glucose <=> dTDP-4-dehydro-beta-L-rhamnose (R06514, EC 5.1.3.13). Catalysed by dTDP-4-dehydrorhamnose 3,5-epimerase: Amir_1732.
(4) dTDP-4-dehydro-beta-L-rhamnose <=> dTDP-L-rhamnose. dTDP-L-rhamnose + NADP+ <=> dTDP-4-dehydro-beta-L-rhamnose + NADPH + H+ (R02777, EC 1.1.1.133). Catalysed by dTDP-4-dehydrorhamnose reductase: Amir_6346.

Reaction sequence 38 (genes listed for only part of it):
(1) D-Glucose 1-phosphate <=> UDP-glucose. UTP + D-Glucose 1-phosphate <=> Diphosphate + UDP-glucose (R00289, EC 2.7.7.9). Catalysed by UTP--glucose-1-phosphate uridylyltransferase: Amir_0628.
(2) UDP-glucose <=> Amylose. UDP-glucose + Amylose <=> UDP + Amylose (R00292, EC 2.4.1.11). Catalysed by glycogen synthase: Amir_6058.
(3) From the substrate of step 1: D-Glucose 1-phosphate <=> ADP-glucose. ATP + D-Glucose 1-phosphate <=> Diphosphate + ADP-glucose (R00948, EC 2.7.7.27). Catalysed by glucose-1-phosphate adenylyltransferase: Amir_0794.
(4) ADP-glucose <=> Amylose. Reaction R02421. No gene is listed for this step.
(5) Amylose <=> Starch (R02110, EC 2.4.1.18). Catalysed by 1,4-alpha-glucan branching enzyme: Amir_6075; 1,4-alpha-glucan branching enzyme: Amir_6057.

Reaction sequence 39:
(1) Octanoyl-[acp] <=> [Lipoyl-carrier protein E2]-N6-octanoyl-L-lysine. Octanoyl-[acp] + Lipoyl-carrier protein E2 <=> [Lipoyl-carrier protein E2]-N6-octanoyl-L-lysine + Acyl-carrier protein (R12427, EC 2.3.1.181). Catalysed by lipoyl(octanoyl) transferase: Amir_1344.
(2) [Lipoyl-carrier protein E2]-N6-octanoyl-L-lysine <=> Enzyme N6-(dihydrolipoyl)lysine. [Lipoyl-carrier protein E2]-N6-octanoyl-L-lysine + [Fe-S] cluster scaffold protein carrying a [4Fe-4S]2+ cluster + 2 S-Adenosyl-L-methionine + 2 Reduced [2Fe-2S] ferredoxin + 8 H+ <=> Enzyme N6-(dihydrolipoyl)lysine + [Fe-S] cluster scaffold protein + 2 Hydrogen sulfide + 4 Fe2+ + 2 L-Methionine + 2 5'-Deoxyadenosine + 2 Oxidized [2Fe-2S] ferredoxin (R12423, EC 2.8.1.8). Catalysed by lipoyl synthase: Amir_1340.
(3) From the substrate of step 1: Octanoyl-[acp] <=> [Glycine cleavage system H]-N6-octanoyl-L-lysine. Octanoyl-[acp] + Glycine cleavage system H <=> [Glycine cleavage system H]-N6-octanoyl-L-lysine + Acyl-carrier protein (R12428, EC 2.3.1.181). Catalysed by lipoyl(octanoyl) transferase: Amir_1344.
(4) [Glycine cleavage system H]-N6-octanoyl-L-lysine <=> Dihydrolipoylprotein. [Glycine cleavage system H]-N6-octanoyl-L-lysine + [Fe-S] cluster scaffold protein carrying a [4Fe-4S]2+ cluster + 2 S-Adenosyl-L-methionine + 2 Reduced [2Fe-2S] ferredoxin + 8 H+ <=> Dihydrolipoylprotein + [Fe-S] cluster scaffold protein + 2 Hydrogen sulfide + 4 Fe2+ + 2 L-Methionine + 2 5'-Deoxyadenosine + 2 Oxidized [2Fe-2S] ferredoxin (R12424, EC 2.8.1.8). Catalysed by lipoyl synthase: Amir_1340.

Reaction sequence 40:
(1) L-Ornithine <=> L-Glutamate 5-semialdehyde. L-Ornithine + 2-Oxoglutarate <=> L-Glutamate 5-semialdehyde + L-Glutamate (R00667, EC 2.6.1.13). Catalysed by ornithine--oxo-acid transaminase: Amir_1586.
(2) L-Glutamate 5-semialdehyde <=> (S)-1-Pyrroline-5-carboxylate. L-Glutamate 5-semialdehyde <=> (S)-1-Pyrroline-5-carboxylate + H2O (R03314). Non-enzymatic.
(3) (S)-1-Pyrroline-5-carboxylate <=> L-Proline. L-Proline + NAD+ <=> (S)-1-Pyrroline-5-carboxylate + NADH + H+ (R01248, EC 1.5.1.2). Catalysed by pyrroline-5-carboxylate reductase: Amir_6743. Alternatively: L-Proline + NADP+ <=> (S)-1-Pyrroline-5-carboxylate + NADPH + H+ (R01251, EC 1.5.1.2). Catalysed by pyrroline-5-carboxylate reductase: Amir_6743.
(4) L-Proline <=> (S)-1-Pyrroline-5-carboxylate. L-Proline + Quinone <=> (S)-1-Pyrroline-5-carboxylate + Hydroquinone (R01253, EC 1.5.5.2). Catalysed by proline dehydrogenase: Amir_1081, Amir_6745.

Reaction sequence 41:
(1) 3-Phospho-D-glycerate <=> 3-Phosphonooxypyruvate. 3-Phospho-D-glycerate + NAD+ <=> 3-Phosphonooxypyruvate + NADH + H+ (R01513, EC 1.1.1.95). Catalysed by D-3-phosphoglycerate dehydrogenase / 2-oxoglutarate reductase: Amir_4166, Amir_6017.
(2) 3-Phosphonooxypyruvate <=> O-Phospho-L-serine. O-Phospho-L-serine + 2-Oxoglutarate <=> 3-Phosphonooxypyruvate + L-Glutamate (R04173, EC 2.6.1.52). Catalysed by phosphoserine aminotransferase: Amir_0514.
(3) O-Phospho-L-serine <=> L-Serine. O-Phospho-L-serine + H2O <=> L-Serine + Orthophosphate (R00582, EC 3.1.3.3). Catalysed by phosphoserine phosphatase: Amir_0990.

Reaction sequence 42:
(1) Dimethylallyl diphosphate + Isopentenyl diphosphate <=> Geranyl diphosphate. Dimethylallyl diphosphate + Isopentenyl diphosphate <=> Diphosphate + Geranyl diphosphate (R01658, EC 2.5.1.1). Catalysed by geranylgeranyl diphosphate synthase, type I: Amir_1400, Amir_3810, Amir_5018.
(2) Geranyl diphosphate + Isopentenyl diphosphate <=> trans,trans-Farnesyl diphosphate. Geranyl diphosphate + Isopentenyl diphosphate <=> Diphosphate + trans,trans-Farnesyl diphosphate (R02003, EC 2.5.1.10). Catalysed by geranylgeranyl diphosphate synthase, type I: Amir_1400, Amir_3810, Amir_5018.
(3) trans,trans-Farnesyl diphosphate + Isopentenyl diphosphate <=> Geranylgeranyl diphosphate. trans,trans-Farnesyl diphosphate + Isopentenyl diphosphate <=> Diphosphate + Geranylgeranyl diphosphate (R02061, EC 2.5.1.29). Catalysed by geranylgeranyl diphosphate synthase, type I: Amir_1400, Amir_3810, Amir_5018.

Reaction sequence 43:
(1) L-Glutamate <=> L-Glutamyl 5-phosphate. ATP + L-Glutamate <=> ADP + L-Glutamyl 5-phosphate (R00239, EC 2.7.2.11). Catalysed by glutamate 5-kinase: Amir_1190.
(2) L-Glutamyl 5-phosphate <=> L-Glutamate 5-semialdehyde. L-Glutamate 5-semialdehyde + Orthophosphate + NADP+ <=> L-Glutamyl 5-phosphate + NADPH + H+ (R03313, EC 1.2.1.41). Catalysed by glutamate-5-semialdehyde dehydrogenase: Amir_1194.
(3) L-Glutamate 5-semialdehyde <=> (S)-1-Pyrroline-5-carboxylate. L-Glutamate 5-semialdehyde <=> (S)-1-Pyrroline-5-carboxylate + H2O (R03314). Non-enzymatic.
(4) (S)-1-Pyrroline-5-carboxylate <=> L-Proline. Reaction R01251 (Amir_6743), as in step 3 of reaction sequence 40.

Reaction sequence 44:
(1) Propanoyl-CoA <=> (S)-Methylmalonyl-CoA. ATP + Propanoyl-CoA + HCO3- <=> ADP + Orthophosphate + (S)-Methylmalonyl-CoA (R01859, EC 6.4.1.3). Catalysed by acetyl-CoA/propionyl-CoA/long-chain acyl-CoA carboxylase, biotin carboxylase, biotin carboxyl carrier protein: Amir_6396; propionyl-CoA/long-chain acyl-CoA carboxylase carboxyl transferase subunit: Amir_6390; acyl-CoA carboxylase epsilon subunit: Amir_6391.
(2) (S)-Methylmalonyl-CoA <=> (R)-Methylmalonyl-CoA. (R)-Methylmalonyl-CoA <=> (S)-Methylmalonyl-CoA (R02765, EC 5.1.99.1). Catalysed by methylmalonyl-CoA/ethylmalonyl-CoA epimerase: Amir_6105.
(3) (R)-Methylmalonyl-CoA <=> Succinyl-CoA (R00833, EC 5.4.99.2). Catalysed by methylmalonyl-CoA mutase: Amir_6418, Amir_6419.

Reaction sequence 45:
(1) Nitrate <=> Nitrite. Nitrite + Acceptor + H2O <=> Nitrate + Reduced acceptor (R00798, EC 1.7.99.-). Catalysed by assimilatory nitrate reductase electron transfer subunit: Amir_0836; nitrate reductase / nitrite oxidoreductase, alpha subunit: Amir_2040; nitrate reductase / nitrite oxidoreductase, beta subunit: Amir_2039; assimilatory nitrate reductase catalytic subunit: Amir_0835; nitrate reductase gamma subunit: Amir_2037. Alternatively: Nitrate + Hydroquinone <=> Nitrite + Quinone + H2O (R09497, EC 1.7.5.1). Catalysed by nitrate reductase / nitrite oxidoreductase, alpha subunit: Amir_2040; nitrate reductase / nitrite oxidoreductase, beta subunit: Amir_2039; nitrate reductase gamma subunit: Amir_2037.
(2) Nitrite <=> Ammonia. Ammonia + 3 NAD+ + 2 H2O <=> Nitrite + 3 NADH + 3 H+ (R00787, EC 1.7.1.15). Catalysed by nitrite reductase (NADH) large subunit: Amir_0838; nitrite reductase (NADH) small subunit: Amir_0839.

Reaction sequence 46:
(1) Pyruvate + Thiamin diphosphate => 2-(alpha-Hydroxyethyl)thiamine diphosphate. Pyruvate + Thiamin diphosphate <=> 2-(alpha-Hydroxyethyl)thiamine diphosphate + CO2 (R00014, EC 1.2.4.1, 2.2.1.6). Catalysed by pyruvate dehydrogenase E1 component: Amir_1333; acetolactate synthase I/II/III large subunit: Amir_2846, Amir_4859, Amir_6021; acetolactate synthase I/III small subunit: Amir_6020.
(2) 2-(alpha-Hydroxyethyl)thiamine diphosphate + Enzyme N6-(lipoyl)lysine <=> [Dihydrolipoyllysine-residue acetyltransferase] S-acetyldihydrolipoyllysine + Thiamin diphosphate (R03270, EC 1.2.4.1). Catalysed by pyruvate dehydrogenase E1 component: Amir_1333.
(3) [Dihydrolipoyllysine-residue acetyltransferase] S-acetyldihydrolipoyllysine => Acetyl-CoA + Enzyme N6-(dihydrolipoyl)lysine. Acetyl-CoA + Enzyme N6-(dihydrolipoyl)lysine <=> CoA + [Dihydrolipoyllysine-residue acetyltransferase] S-acetyldihydrolipoyllysine (R02569, EC 2.3.1.12). Catalysed by pyruvate dehydrogenase E2 component (dihydrolipoyllysine-residue acetyltransferase): Amir_1350.
- Alternative to steps 1-3: Pyruvate <=> Acetyl-CoA. Pyruvate + CoA + NAD+ <=> Acetyl-CoA + CO2 + NADH + H+ (R00209, EC 1.2.1.104). Catalysed by pyruvate dehydrogenase E1 component: Amir_1333; dihydrolipoyl dehydrogenase: Amir_1351, Amir_6148; pyruvate dehydrogenase E2 component (dihydrolipoyllysine-residue acetyltransferase): Amir_1350. Alternatively: 2 Reduced ferredoxin + Acetyl-CoA + CO2 + 2 H+ <=> 2 Oxidized ferredoxin + Pyruvate + CoA (R01196, EC 1.2.7.11). Catalysed by 2-oxoglutarate/2-oxoacid ferredoxin oxidoreductase subunit alpha: Amir_6664; 2-oxoglutarate/2-oxoacid ferredoxin oxidoreductase subunit beta: Amir_6665.
(4) Enzyme N6-(dihydrolipoyl)lysine <=> Enzyme N6-(lipoyl)lysine. Reaction R07618 (Amir_1351, Amir_6148), as in step 3 of reaction sequence 18.

Reaction sequence 47:
(1) Phosphatidate <=> CDP-diacylglycerol. CTP + Phosphatidate <=> Diphosphate + CDP-diacylglycerol (R01799, EC 2.7.7.41). Catalysed by phosphatidate cytidylyltransferase: Amir_5907.
(2) CDP-diacylglycerol <=> Phosphatidylserine. CDP-diacylglycerol + L-Serine <=> CMP + Phosphatidylserine (R01800, EC 2.7.8.8). Catalysed by CDP-diacylglycerol---serine O-phosphatidyltransferase: Amir_0435.
(3) Phosphatidylserine <=> Phosphatidylethanolamine. Phosphatidylserine <=> Phosphatidylethanolamine + CO2 (R02055, EC 4.1.1.65). Catalysed by phosphatidylserine decarboxylase: Amir_0436.

Reaction sequence 48:
(1) L-Histidine <=> D-Histidine (R12313, EC 5.1.1.24). Catalysed by histidine racemase: Amir_3920.
(2) D-Histidine <=> (2S)-2-Amino-4-{[(1R)-1-carboxy-2-(1H-imidazol-4-yl)ethyl]amino}butanoate. S-Adenosyl-L-methionine + D-Histidine <=> (2S)-2-Amino-4-{[(1R)-1-carboxy-2-(1H-imidazol-4-yl)ethyl]amino}butanoate + 5'-Methylthioadenosine (R12341, EC 2.5.1.152). Catalysed by histidine 2-aminobutanoyltransferase: Amir_3919.
(3) (2S)-2-Amino-4-{[(1R)-1-carboxy-2-(1H-imidazol-4-yl)ethyl]amino}butanoate <=> Staphylopine. Staphylopine + NADP+ + H2O <=> (2S)-2-Amino-4-{[(1R)-1-carboxy-2-(1H-imidazol-4-yl)ethyl]amino}butanoate + Pyruvate + NADPH + H+ (R12237, EC 1.5.1.52). Catalysed by staphylopine/pseudopaline/yersinopine dehydrogenase: Amir_3918.

Reaction sequence 49:
(1) D-Fructose 6-phosphate <=> D-Mannose 6-phosphate. D-Mannose 6-phosphate <=> D-Fructose 6-phosphate (R00772, EC 5.3.1.8). Catalysed by mannose-6-phosphate isomerase: Amir_6091, Amir_6324.
(2) D-Mannose 6-phosphate <=> D-Mannose 1-phosphate (R01818, EC 5.4.2.8). Catalysed by phosphomannomutase: Amir_6327, Amir_6422.
(3) D-Mannose 1-phosphate <=> GDP-mannose. GTP + D-Mannose 1-phosphate <=> Diphosphate + GDP-mannose (R00885, EC 2.7.7.13). Catalysed by mannose-1-phosphate guanylyltransferase: Amir_6337.

Reaction sequence 50 (genes listed for only part of it):
(1) Acetyl-CoA <=> Pyruvate. Reaction R01196 (Amir_6664, Amir_6665), as in the alternative to steps 1-3 of reaction sequence 46.
(2) Pyruvate <=> Phosphoenolpyruvate. ATP + Pyruvate + H2O <=> AMP + Phosphoenolpyruvate + Orthophosphate (R00199, EC 2.7.9.2). Catalysed by pyruvate, water dikinase: Amir_4123.
(3) Phosphoenolpyruvate <=> Oxaloacetate. Reaction R00345. No gene is listed for this step.
- Alternative to steps 2-3: Pyruvate <=> Oxaloacetate. ATP + Pyruvate + HCO3- <=> ADP + Orthophosphate + Oxaloacetate (R00344, EC 6.4.1.1). Catalysed by pyruvate carboxylase: Amir_5973.
(4) Oxaloacetate <=> (S)-Malate. Reaction R00342 (Amir_6492), as in step 7 of reaction sequence 18.
(5) (S)-Malate <=> Fumarate. Reaction R01082 (Amir_1492, Amir_0720), as in step 6 of reaction sequence 18.
(6) Fumarate <=> Succinate. Reaction R02164 (Amir_1426, Amir_6464, Amir_1427, Amir_6465, Amir_6462, Amir_6463), as in step 5 of reaction sequence 18.
(7) Succinate <=> Succinyl-CoA. Reaction R00405 (Amir_6507, Amir_6508), as in step 4 of reaction sequence 18.
(8) Succinyl-CoA <=> 2-Oxoglutarate. Reaction R01197 (Amir_6664, Amir_6665), as in the alternative to steps 1-2 of reaction sequence 18.
(9) 2-Oxoglutarate <=> Isocitrate. Reaction R00267 (Amir_6478), as in step 3 of reaction sequence 17.
(10) Isocitrate <=> cis-Aconitate. Reaction R01900 (Amir_2132), as in step 2 of reaction sequence 17.
(11) cis-Aconitate <=> Citrate. Reaction R01325 (Amir_2132), as in step 2 of reaction sequence 17.
(12) Citrate <=> (3S)-Citryl-CoA. Reaction R01322. No gene is listed for this step.
(13) (3S)-Citryl-CoA <=> Oxaloacetate + Acetyl-CoA. Reaction R00354. No gene is listed for this step.

Reaction sequence 51:
(1) Uroporphyrinogen III <=> Precorrin 2. Reaction R03194 (Amir_5854, Amir_6728), as in step 6 of reaction sequence 15.
(2) Precorrin 2 <=> Precorrin 3A. S-Adenosyl-L-methionine + Precorrin 2 <=> S-Adenosyl-L-homocysteine + Precorrin 3A + H+ (R03948, EC 2.1.1.130). Catalysed by precorrin-2 C20-methyltransferase / precorrin-3B C17-methyltransferase: Amir_1781.
(3) Precorrin 3A <=> Precorrin 3B. Precorrin 3A + Oxygen + NADH + H+ <=> Precorrin 3B + NAD+ + H2O (R05217, EC 1.14.13.83). Catalysed by precorrin-3B synthase: Amir_1783.
(4) Precorrin 3B <=> Precorrin 4. S-Adenosyl-L-methionine + Precorrin 3B <=> S-Adenosyl-L-homocysteine + Precorrin 4 (R05180, EC 2.1.1.131). Catalysed by precorrin-2 C20-methyltransferase / precorrin-3B C17-methyltransferase: Amir_1781; cobalt-precorrin 5A hydrolase / cobalt-factor III methyltransferase / precorrin-3B C17-methyltransferase: Amir_5856.
(5) Precorrin 4 <=> Precorrin 5. S-Adenosyl-L-methionine + Precorrin 4 <=> S-Adenosyl-L-homocysteine + Precorrin 5 (R05181, EC 2.1.1.133). Catalysed by precorrin-4/cobalt-precorrin-4 C11-methyltransferase: Amir_1779, Amir_5858.
(6) Precorrin 5 <=> Precorrin 6X. Precorrin 6X + Acetate + S-Adenosyl-L-homocysteine <=> Precorrin 5 + S-Adenosyl-L-methionine + H2O (R05219, EC 2.1.1.152). Catalysed by precorrin-6A synthase: Amir_4201.
(7) Precorrin 6X <=> Precorrin 6Y. Precorrin 6Y + NADP+ <=> Precorrin 6X + NADPH + H+ (R05150, EC 1.3.1.54). Catalysed by precorrin-6A/cobalt-precorrin-6A reductase: Amir_1780.
(8) Precorrin 6Y <=> Precorrin 8X. 2 S-Adenosyl-L-methionine + Precorrin 6Y <=> 2 S-Adenosyl-L-homocysteine + Precorrin 8X + CO2 (R05149, EC 2.1.1.132). Catalysed by precorrin-6B C5,15-methyltransferase / cobalt-precorrin-6B C5,C15-methyltransferase: Amir_1778.
(9) Precorrin 8X <=> Hydrogenobyrinate (R05177, EC 5.4.99.61). Catalysed by precorrin-8X/cobalt-precorrin-8 methylmutase: Amir_1782.
(10) Hydrogenobyrinate <=> Hydrogenobyrinate a,c diamide. Hydrogenobyrinate + 2 L-Glutamine + 2 ATP + 2 H2O <=> Hydrogenobyrinate a,c diamide + 2 Orthophosphate + 2 L-Glutamate + 2 ADP (R05224, EC 6.3.5.9). Catalysed by cobyrinic acid a,c-diamide synthase: Amir_5859.
(11) Hydrogenobyrinate a,c diamide <=> Cob(II)yrinate a,c diamide. Hydrogenobyrinate a,c diamide + Cobalt ion + ATP + H2O <=> Cob(II)yrinate a,c diamide + Orthophosphate + ADP + H+ (R05227, EC 6.6.1.2). Catalysed by cobaltochelatase CobN: Amir_1784.

Reaction sequence 52 (genes listed for only part of it):
(1) Uroporphyrinogen III <=> Precorrin 2. Reaction R03194 (Amir_5854, Amir_6728), as in step 6 of reaction sequence 15.
(2) Precorrin 2 <=> Sirohydrochlorin. Reaction R03947 (Amir_5854), as in step 7 of reaction sequence 15.
(3) Sirohydrochlorin <=> Cobalt-sirohydrochlorin. Reaction R05807. No gene is listed for this step.
(4) Cobalt-sirohydrochlorin <=> Cobalt-factor III. Cobalt-sirohydrochlorin + S-Adenosyl-L-methionine <=> Cobalt-factor III + S-Adenosyl-L-homocysteine (R05808, EC 2.1.1.151). Catalysed by precorrin-2 C20-methyltransferase / precorrin-3B C17-methyltransferase: Amir_1781.
(5) Cobalt-factor III <=> Cobalt-precorrin 4. S-Adenosyl-L-methionine + Cobalt-factor III + Reduced acceptor <=> S-Adenosyl-L-homocysteine + Cobalt-precorrin 4 + Acceptor (R11580, EC 2.1.1.272). Catalysed by cobalt-precorrin 5A hydrolase / cobalt-factor III methyltransferase / precorrin-3B C17-methyltransferase: Amir_5856.
(6) Cobalt-precorrin 4 <=> Cobalt-precorrin 5A. Cobalt-precorrin 4 + S-Adenosyl-L-methionine <=> Cobalt-precorrin 5A + S-Adenosyl-L-homocysteine (R05810, EC 2.1.1.271). Catalysed by precorrin-4/cobalt-precorrin-4 C11-methyltransferase: Amir_1779, Amir_5858.
(7) Cobalt-precorrin 5A <=> Cobalt-precorrin 5B. Cobalt-precorrin 5A + H2O <=> Cobalt-precorrin 5B + Acetaldehyde (R07772, EC 3.7.1.12). Catalysed by cobalt-precorrin 5A hydrolase / cobalt-factor III methyltransferase / precorrin-3B C17-methyltransferase: Amir_5856.
(8) Cobalt-precorrin 5B <=> Cobalt-precorrin 6. Reaction R07773. No gene is listed for this step.
(9) Cobalt-precorrin 6 <=> Cobalt-dihydro-precorrin 6. Cobalt-precorrin 6 + NADH + H+ <=> Cobalt-dihydro-precorrin 6 + NAD+ (R05812, EC 1.3.1.106). Catalysed by precorrin-6A/cobalt-precorrin-6A reductase: Amir_1780.
(10) Cobalt-dihydro-precorrin 6 <=> Cobalt-precorrin 7. Cobalt-dihydro-precorrin 6 + S-Adenosyl-L-methionine <=> Cobalt-precorrin 7 + S-Adenosyl-L-homocysteine + CO2 (R07774, EC 2.1.1.196). Catalysed by precorrin-6B C5,15-methyltransferase / cobalt-precorrin-6B C5,C15-methyltransferase: Amir_1778.
(11) Cobalt-precorrin 7 <=> Cobalt-precorrin 8. Cobalt-precorrin 7 + S-Adenosyl-L-methionine <=> Cobalt-precorrin 8 + S-Adenosyl-L-homocysteine (R07775, EC 2.1.1.289). Catalysed by precorrin-6B C5,15-methyltransferase / cobalt-precorrin-6B C5,C15-methyltransferase: Amir_1778.
(12) Cobalt-precorrin 8 <=> Cobyrinate (R05814, EC 5.4.99.60). Catalysed by precorrin-8X/cobalt-precorrin-8 methylmutase: Amir_1782.
(13) Cobyrinate <=> Cob(II)yrinate a,c diamide. Cobyrinate + 2 L-Glutamine + 2 ATP + 2 H2O <=> Cob(II)yrinate a,c diamide + 2 L-Glutamate + 2 ADP + 2 Orthophosphate (R05815, EC 6.3.5.11). Catalysed by cobyrinic acid a,c-diamide synthase: Amir_5859.

Reaction sequence 53 (genes listed for only part of it):
(1) GTP <=> Formamidopyrimidine nucleoside triphosphate. GTP + H2O <=> Formamidopyrimidine nucleoside triphosphate (R00428, EC 3.5.4.16). Catalysed by GTP cyclohydrolase IA: Amir_0314.
(2) Formamidopyrimidine nucleoside triphosphate <=> 2,5-Diaminopyrimidine nucleoside triphosphate. Formamidopyrimidine nucleoside triphosphate + H2O <=> 2,5-Diaminopyrimidine nucleoside triphosphate + Formate (R05046, EC 3.5.4.16). Catalysed by GTP cyclohydrolase IA: Amir_0314.
(3) 2,5-Diaminopyrimidine nucleoside triphosphate <=> 2,5-Diamino-6-(5'-triphosphoryl-3',4'-trihydroxy-2'-oxopentyl)-amino-4-oxopyrimidine (R05048, EC 3.5.4.16). Catalysed by GTP cyclohydrolase IA: Amir_0314.
(4) 2,5-Diamino-6-(5'-triphosphoryl-3',4'-trihydroxy-2'-oxopentyl)-amino-4-oxopyrimidine <=> 7,8-Dihydroneopterin 3'-triphosphate. 7,8-Dihydroneopterin 3'-triphosphate + H2O <=> 2,5-Diamino-6-(5'-triphosphoryl-3',4'-trihydroxy-2'-oxopentyl)-amino-4-oxopyrimidine (R04639, EC 3.5.4.16). Catalysed by GTP cyclohydrolase IA: Amir_0314.
(5) 7,8-Dihydroneopterin 3'-triphosphate <=> Dihydroneopterin phosphate. Reaction R04638. No gene is listed for this step.
(6) Dihydroneopterin phosphate <=> 7,8-Dihydroneopterin. Reaction R04621. No gene is listed for this step.
- Alternative to steps 5-6: 7,8-Dihydroneopterin 3'-triphosphate <=> 7,8-Dihydroneopterin. 7,8-Dihydroneopterin 3'-triphosphate + 3 H2O <=> 7,8-Dihydroneopterin + 3 Orthophosphate (R04620, EC 3.1.3.1). Catalysed by alkaline phosphatase: Amir_1840.
(7) 7,8-Dihydroneopterin <=> 6-(Hydroxymethyl)-7,8-dihydropterin. 7,8-Dihydroneopterin <=> Glycolaldehyde + 6-(Hydroxymethyl)-7,8-dihydropterin (R03504, EC 4.1.2.25). Catalysed by 7,8-dihydroneopterin aldolase/epimerase/oxygenase: Amir_0316.
(8) 6-(Hydroxymethyl)-7,8-dihydropterin <=> 6-Hydroxymethyl-7,8-dihydropterin diphosphate. ATP + 6-(Hydroxymethyl)-7,8-dihydropterin <=> AMP + 6-Hydroxymethyl-7,8-dihydropterin diphosphate (R03503, EC 2.7.6.3). Catalysed by 2-amino-4-hydroxy-6-hydroxymethyldihydropteridine diphosphokinase: Amir_0317.
(9) From the product of step 7: 6-(Hydroxymethyl)-7,8-dihydropterin <=> Dihydropteroate. 6-(Hydroxymethyl)-7,8-dihydropterin + 4-Aminobenzoate <=> Dihydropteroate + H2O (R03066, EC 2.5.1.15). Catalysed by dihydropteroate synthase: Amir_0315, Amir_0777.
(10) From the product of step 8: 6-Hydroxymethyl-7,8-dihydropterin diphosphate <=> Dihydropteroate. 6-Hydroxymethyl-7,8-dihydropterin diphosphate + 4-Aminobenzoate <=> Diphosphate + Dihydropteroate (R03067, EC 2.5.1.15). Catalysed by dihydropteroate synthase: Amir_0315, Amir_0777.
(11) Dihydropteroate <=> Dihydrofolate. ATP + Dihydropteroate + L-Glutamate <=> ADP + Orthophosphate + Dihydrofolate (R02237, EC 6.3.2.12, 6.3.2.17). Catalysed by dihydrofolate synthase / folylpolyglutamate synthase: Amir_1166.
(12) Dihydrofolate <=> Tetrahydrofolate. Reaction R00936 or R00939. No gene is listed for this step.

Reaction sequence 54:
(1) Phenylacetic acid <=> Phenylacetyl-CoA. ATP + Phenylacetic acid + CoA <=> AMP + Diphosphate + Phenylacetyl-CoA (R02539, EC 6.2.1.30). Catalysed by phenylacetate-CoA ligase: Amir_0956.
(2) Phenylacetyl-CoA <=> 2-(1,2-Epoxy-1,2-dihydrophenyl)acetyl-CoA. Phenylacetyl-CoA + Oxygen + NADPH + H+ <=> 2-(1,2-Epoxy-1,2-dihydrophenyl)acetyl-CoA + H2O + NADP+ (R09838, EC 1.14.13.149). Catalysed by ring-1,2-phenylacetyl-CoA epoxidase subunit PaaA: Amir_6692; ring-1,2-phenylacetyl-CoA epoxidase subunit PaaB: Amir_6691; ring-1,2-phenylacetyl-CoA epoxidase subunit PaaC: Amir_6690; ring-1,2-phenylacetyl-CoA epoxidase subunit PaaD: Amir_6689; ring-1,2-phenylacetyl-CoA epoxidase subunit PaaE: Amir_6688.
(3) 2-(1,2-Epoxy-1,2-dihydrophenyl)acetyl-CoA <=> 2-Oxepin-2(3H)-ylideneacetyl-CoA (R09837, EC 5.3.3.18). Catalysed by 2-(1,2-epoxy-1,2-dihydrophenyl)acetyl-CoA isomerase: Amir_0786.
(4) 2-Oxepin-2(3H)-ylideneacetyl-CoA <=> 3-Oxo-5,6-dehydrosuberyl-CoA semialdehyde. 2-Oxepin-2(3H)-ylideneacetyl-CoA + H2O <=> 3-Oxo-5,6-dehydrosuberyl-CoA semialdehyde (R09836, EC 3.3.2.12). Catalysed by oxepin-CoA hydrolase / 3-oxo-5,6-dehydrosuberyl-CoA semialdehyde dehydrogenase: Amir_5320.
(5) 3-Oxo-5,6-dehydrosuberyl-CoA semialdehyde <=> 3-Oxo-5,6-dehydrosuberyl-CoA. 3-Oxo-5,6-dehydrosuberyl-CoA semialdehyde + NADP+ + H2O <=> 3-Oxo-5,6-dehydrosuberyl-CoA + NADPH + H+ (R09820, EC 1.2.1.91). Catalysed by oxepin-CoA hydrolase / 3-oxo-5,6-dehydrosuberyl-CoA semialdehyde dehydrogenase: Amir_5320.
(6) 3-Oxo-5,6-dehydrosuberyl-CoA <=> 5-Carboxy-2-pentenoyl-CoA. 3-Oxo-5,6-dehydrosuberyl-CoA + CoA <=> 5-Carboxy-2-pentenoyl-CoA + Acetyl-CoA (R09839, EC 2.3.1.223). Catalysed by 2-(1,2-epoxy-1,2-dihydrophenyl)acetyl-CoA isomerase: Amir_0786.
(7) 5-Carboxy-2-pentenoyl-CoA <=> (3S)-3-Hydroxyadipyl-CoA. 5-Carboxy-2-pentenoyl-CoA + H2O <=> (3S)-3-Hydroxyadipyl-CoA (R06942, EC 4.2.1.17). Catalysed by enoyl-CoA hydratase: Amir_6065, Amir_6663; 3-hydroxyacyl-CoA dehydrogenase / enoyl-CoA hydratase / 3-hydroxybutyryl-CoA epimerase: Amir_4372, Amir_5669.
(8) (3S)-3-Hydroxyadipyl-CoA <=> 3-Oxoadipyl-CoA. (3S)-3-Hydroxyadipyl-CoA + NAD+ <=> 3-Oxoadipyl-CoA + NADH + H+ (R06941, EC 1.1.1.157, 1.1.1.35). Catalysed by 3-hydroxybutyryl-CoA dehydrogenase: Amir_0610, Amir_2073; 3-hydroxyacyl-CoA dehydrogenase / enoyl-CoA hydratase / 3-hydroxybutyryl-CoA epimerase: Amir_4372, Amir_5669.
(9) 3-Oxoadipyl-CoA <=> Succinyl-CoA. Succinyl-CoA + Acetyl-CoA <=> CoA + 3-Oxoadipyl-CoA (R00829, EC 2.3.1.16). Catalysed by acetyl-CoA acyltransferase: Amir_1544.

Reaction sequence 55:
(1) GTP <=> 2,5-Diamino-6-(5-phospho-D-ribosylamino)pyrimidin-4(3H)-one. GTP + 4 H2O <=> Formate + 2,5-Diamino-6-(5-phospho-D-ribosylamino)pyrimidin-4(3H)-one + 2 Orthophosphate (R00425, EC 3.5.4.25). Catalysed by GTP cyclohydrolase II: Amir_3980; 3,4-dihydroxy 2-butanone 4-phosphate synthase / GTP cyclohydrolase II: Amir_5218.
(2) 2,5-Diamino-6-(5-phospho-D-ribosylamino)pyrimidin-4(3H)-one <=> 5-Amino-6-(5'-phosphoribosylamino)uracil. 2,5-Diamino-6-(5-phospho-D-ribosylamino)pyrimidin-4(3H)-one + H2O <=> 5-Amino-6-(5'-phosphoribosylamino)uracil + Ammonia (R03459, EC 3.5.4.26). Catalysed by diaminohydroxyphosphoribosylaminopyrimidine deaminase / 5-amino-6-(5-phosphoribosylamino)uracil reductase: Amir_3982.
(3) 5-Amino-6-(5'-phosphoribosylamino)uracil <=> 5-Amino-6-(5'-phospho-D-ribitylamino)uracil. 5-Amino-6-(5'-phospho-D-ribitylamino)uracil + NADP+ <=> 5-Amino-6-(5'-phosphoribosylamino)uracil + NADPH + H+ (R03458, EC 1.1.1.193). Catalysed by diaminohydroxyphosphoribosylaminopyrimidine deaminase / 5-amino-6-(5-phosphoribosylamino)uracil reductase: Amir_3982.

Name of this pathway: Metabolic pathways - Actinosynnema mirum
KEGG pathway ami01100
